Cardiolipin Biosynthesis CL(22:5(7Z,10Z,13Z,16Z,19Z)/18:0/18:0/18:2(9Z,12Z)) (SMP0239093)

Organism: Homo sapiens
Category: Metabolite Pathway / Metabolic

Description:
Cardiolipin (CL) is an important component of the inner mitochondrial membrane where it constitutes about 20% of the total lipid composition. It is essential for the optimal function of numerous enzymes that are involved in mitochondrial energy metabolism (Wikipedia). Cardiolipin biosynthesis occurs mainly in the mitochondria, but there also exists an alternative synthesis route for CDP-diacylglycerol that takes place in the endoplasmic reticulum. This second route may supplement this pathway. All membrane-localized enzymes are coloured dark green in the image. First, dihydroxyacetone phosphate (or glycerone phosphate) from glycolysis is used by the cytosolic enzyme glycerol-3-phosphate dehydrogenase [NAD(+)] to synthesize sn-glycerol 3-phosphate. Second, the mitochondrial outer membrane enzyme glycerol-3-phosphate acyltransferase esterifies an acyl-group to the sn-1 position of sn-glycerol 3-phosphate to form 1-acyl-sn-glycerol 3-phosphate (lysophosphatidic acid or LPA). Third, the enzyme 1-acyl-sn-glycerol-3-phosphate acyltransferase converts LPA into phosphatidic acid (PA or 1,2-diacyl-sn-glycerol 3-phosphate) by esterifying an acyl-group to the sn-2 position of the glycerol backbone. PA is then transferred to the inner mitochondrial membrane to continue cardiolipin synthesis. Fourth, magnesium-dependent phosphatidate cytidylyltransferase catalyzes the conversion of PA into CDP-diacylglycerol. Fifth, CDP-diacylglycerol--glycerol-3-phosphate 3-phosphatidyltransferase synthesizes phosphatidylglycerophosphate (PGP). Sixth, phosphatidylglycerophosphatase and protein-tyrosine phosphatase dephosphorylates PGP to form phosphatidylglycerol (PG). Last, cardiolipin synthase catalyzes the synthesis of cardiolipin by transferring a phosphatidyl group from a second CDP-diacylglycerol to PG. It requires a divalent metal cation cofactor.

Reactions among these elements:
1. Dihydroxyacetone phosphate + NADH => Glycerol 3-phosphate + NAD; catalysed by Glycerol-3-phosphate dehydrogenase [NAD(+)], cytoplasmic (GPD1)
2. Clupanodonoyl-CoA + Glycerol 3-phosphate => Coenzyme A + LysoPA(22:5(7Z,10Z,13Z,16Z,19Z)/0:0); catalysed by Glycerol-3-phosphate acyltransferase (GPAM)
3. LysoPA(22:5(7Z,10Z,13Z,16Z,19Z)/0:0) + Stearoyl-CoA => PA(22:5(7Z,10Z,13Z,16Z,19Z)/18:0) + Coenzyme A; catalysed by 1-Acyl-sn-glycerol-3-phosphate acyltransferase epsilon (AGPAT5)
4. Cytidine triphosphate + PA(22:5(7Z,10Z,13Z,16Z,19Z)/18:0) => Pyrophosphate + CDP-DG(22:5(7Z,10Z,13Z,16Z,19Z)/18:0); catalysed by Phosphatidate cytidylyltransferase 2 (CDS2)
5. CDP-DG(22:5(7Z,10Z,13Z,16Z,19Z)/18:0) + Glycerol 3-phosphate => PGP(22:5(7Z,10Z,13Z,16Z,19Z)/18:0) + Cytidine monophosphate; catalysed by CDP-diacylglycerol--glycerol-3-phosphate 3-phosphatidyltransferase, mitochondrial (PGS1)

Proteins:
Glycerol-3-phosphate dehydrogenase [NAD(+)], cytoplasmic (GPD1, P21695); 1-Acyl-sn-glycerol-3-phosphate acyltransferase epsilon (AGPAT5, Q9NUQ2); Phosphatidate cytidylyltransferase 2 (CDS2, O95674); CDP-diacylglycerol--glycerol-3-phosphate 3-phosphatidyltransferase, mitochondrial (PGS1, Q32NB8); Phosphatidylglycerophosphatase and protein-tyrosine phosphatase 1 (PTPMT1, Q8WUK0); Cardiolipin synthase (CRLS1, Q9UJA2); Glycerol-3-phosphate acyltransferase

Genes in the diagram:
GPAM

Metabolites:
CDP-DG(18:0/18:2(9Z,12Z)); CDP-DG(22:5(7Z,10Z,13Z,16Z,19Z)/18:0); Clupanodonoyl-CoA; Coenzyme A; Cytidine monophosphate; Cytidine triphosphate; Dihydroxyacetone phosphate; Glycerol 3-phosphate; Hydrogen Ion; LysoPA(22:5(7Z,10Z,13Z,16Z,19Z)/0:0); NAD; NADH; PA(22:5(7Z,10Z,13Z,16Z,19Z)/18:0); PG(16:0/16:0); PGP(22:5(7Z,10Z,13Z,16Z,19Z)/18:0); Phosphate; Pyrophosphate; Stearoyl-CoA; Water

References:
PMID 16678169, PMID 21173190, PMID 22409430, PMID 16460752, PMID 24549054, PMID 7772607, PMID 14702039, PMID 17974005